One subsystem of 2702.174 (emmamglass/Gardnerella_Pangenome), a genome-scale metabolic model of Gardnerella vaginalis: 33 reactions and 49 genes.
The model file names no subsystems; reactions are grouped by the subsystem or pathway that their identifiers have in BiGG, VMH, KEGG or MetaCyc, so a group may be only a fragment of its pathway.
Identifiers like gva:HMPREF0424_0914 are KEGG genes, often of other species, which seem to stand in for this genome's matching genes.

1. UTP:RNA uridylyltransferase, EC 2.7.7.48, 2.7.7.52, 2.7.7.6
   PPi -> UTP  (cytosol)
   Genes: gva:HMPREF0424_0914 or gva:HMPREF0424_0277 or gva:HMPREF0424_1169 or gva:HMPREF0424_1168

2. CTP aminohydrolase, EC 3.5.4.13
   H2O + CTP + H+ <-> NH3 + UTP  (cytosol)
   Genes: gva:HMPREF0424_1348

3. CTP synthase, EC 6.3.4.2
   H2O + ATP + L-Glutamine + UTP -> ADP + Phosphate + L-Glutamate + CTP + 2 H+  (cytosol)
   Genes: gva:HMPREF0424_0382

4. Utp:Ammonia Ligase (Adp-Forming), EC 6.3.4.2
   ATP + NH3 + UTP -> ADP + Phosphate + CTP + 2 H+  (cytosol)
   Genes: gva:HMPREF0424_0382

5. Ctp:Rna Cytidylyltransferase (Dna-Directed), EC 2.7.7.48, 2.7.7.6
   PPi -> CTP  (cytosol)
   Genes: gva:HMPREF0424_0914 or gva:HMPREF0424_0277 or gva:HMPREF0424_1169 or gva:HMPREF0424_1168

6. Deoxycytidine Triphosphate:Dna Deoxynucleotidyltransferase (Dna-Directed), EC 2.7.7.7
   PPi -> dCTP  (cytosol)
   Genes: gva:HMPREF0424_0941 or gva:HMPREF0424_0044 or sphd:HY78_02190 or gva:HMPREF0424_0617 or brm:Bmur_2247 or gva:HMPREF0424_0126 or gva:HMPREF0424_1114 or hho:HydHO_0530 or gva:HMPREF0424_1271 or sti:Sthe_0940 or gva:HMPREF0424_0468

7. Dctp Deaminase, EC 3.5.4.13
   H2O + H+ + dCTP <-> NH3 + dUTP  (cytosol)
   Genes: gva:HMPREF0424_1348

8. Dutp Pyrophosphatase, EC 3.6.1.19, 3.6.1.23
   dUTP + H2O -> dUMP + PPi + 2 H+  (cytosol)
   Genes: cst:CLOST_0588 or gva:HMPREF0424_0340 or gva:HMPREF0424_0703

9. ATP:dUMP phosphotransferase, EC 2.7.4.4, 2.7.4.9
   ATP + H+ + dUMP <-> ADP + dUDP  (cytosol)
   Genes: gva:HMPREF0424_1272

10. 2'-Deoxyuridine 5'-diphosphate:oxidized-thioredoxin, EC 1.17.4.1
   UDP + trdrd <-> H2O + dUDP + trdox  (cytosol)
   Genes: kcr:Kcr_0134 or gva:HMPREF0424_0176 or gva:HMPREF0424_0177 or jpo:G7058_09485

11. 2'-Deoxycytidine diphosphate:oxidized-thioredoxin 2'-oxidoreductase, EC 1.17.4.1
   CDP + trdrd <-> dCDP + H2O + trdox  (cytosol)
   Genes: kcr:Kcr_0134 or gva:HMPREF0424_0176 or gva:HMPREF0424_0177 or jpo:G7058_09485

12. Cytidylate Kinase, EC 2.7.4.14, 2.7.4.25
   dCMP + ATP + H+ <-> ADP + dCDP  (cytosol)
   Genes: ske:Sked_19860

13. Thioredoxin Reductase (Nadph), EC 1.6.4.5, 1.8.1.9
   NADPH + H+ + trdox <-> NADP + trdrd  (cytosol)
   Genes: gva:HMPREF0424_0054 or sfu:Sfum_3874 or ffa:FFWV33_10370 or myv:G155_14230

14. 5,10-Methylenetetrahydrofolate:dUMP C-methyltransferase, EC 2.1.1.45
   5-10-Methylenetetrahydrofolate + dUMP -> dTMP + Dihydrofolate  (cytosol)
   Genes: gva:HMPREF0424_0404

15. Thymidylate Kinase, EC 2.7.4.12, 2.7.4.13, 2.7.4.9
   dTMP + ATP + H+ <-> dTDP + ADP  (cytosol)
   Genes: gva:HMPREF0424_1272

16. Deoxythymidine Triphosphate:Dna Deoxynucleotidyltransferase (Dna-Directed), EC 2.7.7.7
   PPi -> TTP  (cytosol)
   Genes: gva:HMPREF0424_0941 or gva:HMPREF0424_0044 or sphd:HY78_02190 or gva:HMPREF0424_0617 or brm:Bmur_2247 or gva:HMPREF0424_0126 or gva:HMPREF0424_1114 or hho:HydHO_0530 or gva:HMPREF0424_1271 or sti:Sthe_0940 or gva:HMPREF0424_0468

17. ODCase, EC 4.1.1.23
   Orotidylic acid + H+ -> UMP + CO2  (cytosol)
   Genes: gva:HMPREF0424_0916 or gva:HMPREF0424_0925

18. Ump Kinase, EC 2.7.4.14, 2.7.4.22, 2.7.4.4
   ATP + H+ + UMP <-> ADP + UDP  (cytosol)
   Genes: gva:HMPREF0424_0807 or ske:Sked_19860

19. OPRT, EC 2.4.2.10
   PPi + H+ + Orotidylic acid <-> PRPP + Orotate  (cytosol)
   Genes: gva:HMPREF0424_0921 or bla:BLA_0674

20. UMP diphosphorylase, EC 2.4.2.9
   Uracil + PRPP -> PPi + H+ + UMP  (cytosol)
   Genes: gva:HMPREF0424_0079

21. (S)-dihydroorotate:quinone oxidoreductase, EC 1.3.5.2
   Chinone + S-Dihydroorotate <-> Quinol + Orotate  (cytosol)
   Genes: gva:HMPREF0424_0305

22. (S)-Dihydroorotate:Nad+ Oxidoreductase, EC 1.3.1.14, 1.3.3.2
   NAD + S-Dihydroorotate <-> NADH + H+ + Orotate  (cytosol)
   Genes: gva:HMPREF0424_0923

23. CARBPSYN-RXN, EC 6.3.5.5
   H2O + 2 ATP + L-Glutamine + H2CO3 -> Carbamoylphosphate + 2 ADP + Phosphate + L-Glutamate + 2 H+  (cytosol)
   Genes: gva:HMPREF0424_0918 or haxi:HAALTHF_04080n or gva:HMPREF0424_0917

24. ASPCARBTRANS-RXN, EC 2.1.3.2
   L-Aspartate + Carbamoylphosphate -> N-Carbamoyl-L-aspartate + Phosphate + H+  (cytosol)
   Genes: gva:HMPREF0424_0927

25. Dihydroorotase, EC 3.5.2.3
   H+ + N-Carbamoyl-L-aspartate <-> S-Dihydroorotate + H2O  (cytosol)
   Genes: gva:HMPREF0424_0926

26. Polyribonucleotide:Phosphate Uridylyltransferase, EC 2.7.7.8
   Phosphate -> UDP  (cytosol)
   Genes: gva:HMPREF0424_0213

27. Polyribonucleotide:Phosphate Cytidylyltransferase, EC 2.7.7.8
   Phosphate -> CDP  (cytosol)
   Genes: gva:HMPREF0424_0213

28. Cytidylate Kinase, EC 2.7.4.14, 2.7.4.25
   ATP + CMP + H+ <-> ADP + CDP  (cytosol)
   Genes: ske:Sked_19860

29. Cytidine-5'-Monophosphate Phosphoribohydrolase, EC 3.2.2.10
   H2O + CMP <-> Cytosine + alpha-D-Ribose 5-phosphate  (cytosol)
   Genes: xpo:XPG1_2741

30. P1,P4-Bis(5'-Uridyl)-Tetraphosphate Uridylohydrolase, EC 3.6.1.17
   UppppU + H2O -> UTP + H+ + UMP  (cytosol)
   Genes: pas:Pars_2202

31. deoxyuridine:orthophosphate 2-deoxy-D-ribosyltransferase, EC 2.4.2.1, 2.4.2.23, 2.4.2.3
   Deoxyuridine + Phosphate <-> Uracil + deoxyribose-1-phosphate  (cytosol)
   Genes: atm:ANT_25940

32. Uridine:Phosphate Alpha-D-Ribosyltransferase, EC 2.4.2.2, 2.4.2.3
   Uridine + Phosphate <-> Uracil + Ribose 1-phosphate  (cytosol)
   Genes: atm:ANT_25940

33. ATP:pseudouridine 5'-phosphotransferase, EC 2.7.1.83
   Pseudouridine + ATP <-> Pseudouridine 5'-phosphate + ADP + H+  (cytosol)
   Genes: gva:HMPREF0424_0317

Subsystem: Pyrimidine metabolism